AGORA 1.03 Alloprevotella tannerae ATCC 51259: genome-scale metabolic model of Alloprevotella tannerae ATCC 51259
AGORA reconstructs the metabolism of human gut microbes semi-automatically (Magnusdottir et al. 2017, PMID 27893703).

The model has 893 reactions, 860 metabolites and 809 genes. Metabolites by compartment: cytosol 766, extracellular space 94.

Subsystems (reactions, genes):
- Exchange/demand reaction: 102, 198
- Transport, extracellular: 93, 34
- Fatty acid synthesis: 91, 10
- Glycerophospholipid metabolism: 90, 22
- Nucleotide interconversion: 62, 61
- Cell wall biosynthesis: 30, 32
- Lipopolysaccharide biosynthesis: 30, 20
- Folate metabolism: 24, 30
- Pyrimidine synthesis: 24, 34
- Glycolysis/gluconeogenesis: 23, 40
- Peptide metabolism: 18, 8
- NAD metabolism: 18, 20
- Terpenoid backbone biosynthesis: 14, 18
- Arginine and proline metabolism: 12, 18
- Vitamin B2 metabolism: 12, 20
- Citric acid cycle: 12, 26
- Pentose phosphate pathway: 12, 20
- Purine synthesis: 11, 20
- Starch and sucrose metabolism: 11, 8
- Glycine, serine, alanine, and threonine metabolism: 11, 28
- CoA synthesis: 10, 18
- Reactions with no subsystem: 10, 40
- Pyrimidine catabolism: 10, 14
- Purine catabolism: 9, 12
- Pyruvate metabolism: 9, 22
- Fructose and mannose metabolism: 9, 20
- Propanoate metabolism: 8, 16
- Methionine and cysteine metabolism: 8, 12
- Valine, leucine, and isoleucine metabolism: 8, 4
- Vitamin B12 metabolism: 7, 2
- Aminosugar metabolism: 7, 14
- Vitamin B6 metabolism: 7, 10
- Phenylalanine metabolism: 7, 14
- Galactose metabolism: 6, 8
- Pentose and glucuronate interconversions: 5, 10
- Ubiquinone and other terpenoid-quinone biosynthesis: 5, 0
- Histidine metabolism: 5, 10
- Glutamate metabolism: 5, 12
- Lysine metabolism: 4, 6
- Nucleotide salvage pathway: 4, 4
- Alanine and aspartate metabolism: 4, 7
- Cholesterol metabolism: 4, 6
- Fatty acid oxidation: 3, 8
- Sulfur metabolism: 3, 8
- Thiamine metabolism: 3, 4
- Unassigned: 3, 4
- Ascorbate and aldarate metabolism: 2, 4
- Aminobenzoate degradation: 2, 6
- beta-Alanine metabolism: 2, 4
- Butanoate metabolism: 2, 4
- Nucleotide sugar metabolism: 2, 4
- Urea cycle: 2, 2
- Miscellaneous: 2, 0
- Others: 2, 4
- Plant polysaccharide degradation: 2, 4
- ROS detoxification: 2, 6
- Glutathione metabolism: 1, 8
- Biotin metabolism: 1, 2
- Heme synthesis: 1, 2
- tRNA Charging: 1, 2
- Tetrahydrobiopterin metabolism: 1, 2
- Squalene and cholesterol synthesis: 1, 2
- Inositol phosphate metabolism: 1, 2
- Glyoxylate and dicarboxylate metabolism: 1, 2
- Lipoate metabolism: 1, 2
- Tyrosine metabolism: 1, 6

Biomass reaction biomass313: 0.0030965 10-Formyltetrahydrofolate + 0.0030965 2-Demethylmenaquinone 8 + 0.0030965 5-Methyltetrahydrofolate + 0.0030965 acyl carrier protein + 0.025011 Peptidoglycan polymer (n subunits) + 0.0030965 Adenosylcobalamin + 0.42793 L-alanine + 0.0030965 S-Adenosyl-L-methionine + 0.2467 L-argininium(1+) + 0.20083 L-asparagine + 0.20083 L-aspartate(1-) + 40.1102 ATP + 0.0030965 calcium(2+) + 0.0030965 Chloride + 0.010648 cardiolipin (tetraoctadecanoyl, n-C18:0) + 0.010648 cardiolipin (14-methyl-hexadecanoyl, anteiso-C17) + 0.010648 cardiolipin (15-methyl-hexadecanoyl, iso-C17) + 0.0030965 Coenzyme A + 0.0030965 Co2+ + 0.025011 core oligosaccharide lipid A + 0.084104 CTP + 0.0030965 Cu2+ + 0.076146 L-cysteine + 0.01733 dATP + 0.014713 dCTP + 0.014713 dGTP + DNA replication + 0.01733 dTTP + 0.0030965 Flavin adenine dinucleotide oxidized + 0.0030965 Fe2+ + 0.0030965 Fe3+ + 0.21909 L-glutamine + 0.21909 L-glutamate(1-) + 0.50987 Glycine + 0.0030965 Reduced glutathione + 0.13541 GTP + 35.5403 Water + 0.079264 L-histidine + 0.2418 L-isoleucine + 0.0030965 potassium + 0.37539 L-leucine + 0.28544 L-lysinium(1+) + 0.1278 L-methionine + 0.0030965 magnesium + 0.0030965 Mn2+ + 0.0030965 Menaquinone 8 + 0.0030965 Nicotinamide adenine dinucleotide + 0.0030965 Nicotinamide adenine dinucleotide phosphate + 0.010648 phosphatidylethanolamine (dioctadecanoyl, n-C18:0) + 0.010648 Phosphatidylethanolamine (14-methyl-hexadecanoyl, anteiso-C17) + 0.010648 Phosphatidylethanolamine (15-methyl-hexadecanoyl, iso-C17) + 0.010648 Phosphatidylglycerol (dioctadecanoyl, n-C18:0) + 0.010648 Phosphatidylglycerol (14-methyl-hexadecanoyl, anteiso-C17) + 0.010648 Phosphatidylglycerol (15-methyl-hexadecanoyl, iso-C17) + 0.15452 L-phenylalanine + 0.0030965 Protoheme + 0.18435 L-proline + Protein biosynthesis + 0.0030965 Putrescine + 0.0030965 Pyridoxal 5-phosphate + 0.0030965 Ubiquinone-8 + 0.0030965 Riboflavin + RNA transcription + 0.17946 L-serine + 0.0030965 Siroheme + 0.0030965 sulfate + 0.0030965 Spermidine + 0.0030965 5,6,7,8-Tetrahydrofolate + 0.0030965 Thiamine diphosphate + 0.21107 L-threonine + 0.047202 L-tryptophan + 0.12068 L-tyrosine + 0.025011 Undecaprenyl diphosphate + 0.090832 UTP + 0.35223 L-valine + 0.0030965 Zinc => 0.025011 Peptidoglycan polymer (n-1 subunits) + 40 ADP + 0.0030965 apoprotein + Produced biomass + 0.0030965 Cobinamide + 0.0030965 5,6-Dimethylbenzimidazole + 40 proton + 39.9969 hydrogenphosphate + 0.4846 Diphosphate